One subsystem of mko_bigg_model (xinlia/BuildGEM), a genome-scale metabolic model of Methylomonas koyamae: 33 reactions.
The model file names no subsystems; reactions are grouped by the subsystem or pathway that their identifiers have in BiGG, VMH, KEGG or MetaCyc, so a group may be only a fragment of its pathway.

reaction | equation | compartment | EC | gene rule | PMID
Carbamoyl-phosphate synthase (glutamine-hydrolysing) | Bicarbonate + 2 ATP C10H12N5O13P3 + L-Glutamine + H2O -> Carbamoyl phosphate + 2 ADP C10H12N5O10P2 + L-Glutamate + 2 H+ + Phosphate | cytosol | 6.3.5.5 | - | -
Glutamate 5-kinase | ATP C10H12N5O13P3 + L-Glutamate -> L-Glutamate 5-phosphate + ADP C10H12N5O10P2 | cytosol | 2.7.2.11 | - | -
Glutamate-5-semialdehyde dehydrogenase | L-Glutamate 5-phosphate + H+ + NADPH -> L-Glutamate 5-semialdehyde + NADP+ + Phosphate | cytosol | 1.2.1.41 | - | -
L-glutamate 5-semialdehyde dehydratase (spontaneous) | L-Glutamate 5-semialdehyde -> 1-Pyrroline-5-carboxylate + H2O + H+ | cytosol | - | - | -
Pyrroline-5-carboxylate reductase | 1-Pyrroline-5-carboxylate + 2 H+ + NADPH -> NADP+ + L-Proline | cytosol | 1.5.1.2 | - | -
Proline dehydrogenase | FAD + L-Proline -> FADH2 + 1-Pyrroline-5-carboxylate + H+ | cytosol | 1.5.-.-, 1.5.99.8 | - | -
Pyrroline-5-carboxylate reductase(nadh) | 1-Pyrroline-5-carboxylate + 2 H+ + NADH -> NAD+ + L-Proline | cytosol | 1.5.1.2, 1.5.99.8 | - | -
1-pyrroline-5-carboxylate dehydrogenase | 1-Pyrroline-5-carboxylate + 2 H2O + NAD+ -> L-Glutamate + H+ + NADH | cytosol | 1.2.1.88, 1.5.1.12 | - | -
N-acetylglutamate synthase | Acetyl-CoA + L-Glutamate -> N-Acetyl-L-glutamate + CoA + H+ | cytosol | 2.3.1.1 | - | -
Acetylglutamate kinase | N-Acetyl-L-glutamate + ATP C10H12N5O13P3 -> N-Acetyl-L-glutamyl 5-phosphate + ADP C10H12N5O10P2 | cytosol | 2.7.2.8 | - | -
Argininosuccinate synthase | L-Citrulline + L-Aspartate + ATP C10H12N5O13P3 -> N(omega)-(L-Arginino)succinate + AMP C10H12N5O7P + H+ + Diphosphate | cytosol | 6.3.4.5 | - | -
Argininosuccinate lyase | N(omega)-(L-Arginino)succinate -> Fumarate + L-Arginine | cytosol | 4.3.2.1 | - | -
Arginine decarboxylase | L-Arginine + H+ -> Agmatine + CO2 | cytosol | 4.1.1.19 | - | -
Acetylornithine transaminase | N2-Acetyl-L-ornithine + 2-Oxoglutarate -> N-Acetyl-L-glutamate 5-semialdehyde + L-Glutamate | cytosol | 2.6.1.11 | - | -
N-acetyl-g-glutamyl-phosphate reductase | N-Acetyl-L-glutamate 5-semialdehyde + NADP+ + Phosphate -> N-Acetyl-L-glutamyl 5-phosphate + H+ + NADPH | cytosol | 1.2.1.38 | - | -
4-aminobutyrate transaminase | 4-Aminobutanoate + 2-Oxoglutarate -> Succinic semialdehyde + L-Glutamate | cytosol | 2.6.1.19 | - | -
Succinate-semialdehyde dehydrogenase (NADP) | H2O + NADP+ + Succinic semialdehyde -> 2 H+ + NADPH + Succinate | cytosol | 1.2.1.16, 1.2.1.79 | - | -
Succinate-semialdehyde dehydrogenase (NAD) | H2O + NAD+ + Succinic semialdehyde -> 2 H+ + NADH + Succinate | cytosol | 1.2.1.16, 1.2.1.24 | - | -
N acetylputrescine oxygen oxireductase  deaminating | N Acetylputrescine C6H15N2O + H2O + O2 -> N4 Acetylaminobutanal C6H11NO2 + Hydrogen peroxide + Ammonium | cytosol | 1.4.3.4 | - | -
Succinylglutamate desuccinylase | N2-Succinyl-L-glutamate + H2O -> L-Glutamate + Succinate | cytosol | 3.5.1.96 | - | -
Adenosylmethionine decarboxylase | S-Adenosyl-L-methionine + H+ -> S-Adenosylmethioninamine + CO2 | cytosol | 4.1.1.50 | - | -
Spermidine synthase | S-Adenosylmethioninamine + Putrescine -> 5-Methylthioadenosine + Spermidine + H+ | cytosol | 2.5.1.16 | - | -
Methylthioadenosine nucleosidase | 5-Methylthioadenosine + H2O -> 5-Methylthio-D-ribose + Adenine | cytosol | 3.2.2.16, 3.2.2.9 | - | -
5  methylthioadenosine phosphorylase | 5-Methylthioadenosine + Phosphate -> 5-Methylthio-5-deoxy-D-ribose 1-phosphate + Adenine | cytosol | 2.4.2.28 | - | -
5-methylthioribose-1-phosphate isomerase | 5-Methylthio-5-deoxy-D-ribose 1-phosphate -> 5-Methylthio-5-deoxy-D-ribulose 1-phosphate | cytosol | 5.3.1.23 | - | -
5-Methylthio-5-deoxy-D-ribulose 1-phosphate dehydratase | 5-Methylthio-5-deoxy-D-ribulose 1-phosphate -> 2,3-diketo-5-methylthio-1-phosphopentane + H2O | cytosol | 4.2.1.109 | - | -
Aminopropylcadaverine synthase | 1,5-Diaminopentane + S-Adenosylmethioninamine -> N-3-aminopropyl-1,5-diaminopentane + 5-Methylthioadenosine + H+ | cytosol | 2.5.1.16 | - | -
L-1-pyrroline-3-hydroxy-5-carboxylate dehydrogenase | L 1 Pyrroline 3 hydroxy 5 carboxylate C5H6NO3 + 2 H2O + NAD+ -> L erythro 4 Hydroxyglutamate C5H8NO5 + H+ + NADH | cytosol | 1.2.1.88, 1.5.1.12 | - | -
L hydroxyproline reductase  NAD | L 1 Pyrroline 3 hydroxy 5 carboxylate C5H6NO3 + 2 H+ + NADH -> Trans 4 Hydroxy L proline C5H9NO3 + NAD+ | cytosol | 1.5.1.12, 1.5.1.2 | - | -
Acetylornithine deacetylase | N2-Acetyl-L-ornithine + H2O -> Acetate + Ornithine | cytosol | 3.5.1.14, 3.5.1.16 | - | -
Ornithine transaminase | Ornithine + 2-Oxoglutarate -> L-Glutamate 5-semialdehyde + L-Glutamate | cytosol | 2.6.1.13 | - | -
GUANIDINOBUTANAMIDE-NH3-RXN | 4 Guanidinobutanamide C5H13N4O + H2O -> 4 Guanidinobutanoate C5H11N3O2 + Ammonium | cytosol | 3.5.1.4 | - | -
L hydroxyproline reductase  NADP | L 1 Pyrroline 3 hydroxy 5 carboxylate C5H6NO3 + 2 H+ + NADPH -> Trans 4 Hydroxy L proline C5H9NO3 + NADP+ | cytosol | 1.5.1.12, 1.5.1.2 | - | -

Subsystem: Arginine and proline metabolism